Lysine biosynthesis in Alistipes finegoldii (strain DSM 17242 / JCM 16770 / AHN 2437 / CCUG 46020 / CIP 107999)
Subsystem of Path2Models BMID000000142574, a genome-scale metabolic model of Alistipes finegoldii (strain DSM 17242 / JCM 16770 / AHN 2437 / CCUG 46020 / CIP 107999). It holds 12 reactions and 10 genes.
The model assigns no subsystems; reactions are grouped by the KEGG pathway of their KEGG reaction, so a group may be only a fragment of its pathway. Arrows are two-way because the pipeline did not curate directions.

- ATP + L-aspartate(1-) <=> 4-phosphonato-L-aspartic acid(2-) + ADP in the intracellular. ATP:L-aspartate 4-phosphotransferase (EC 2.7.2.4), encoded by Alfi_0907.
- H(+) + 4-phosphonato-L-aspartic acid(2-) + NADPH <=> L-aspartate 4-semialdehyde + NADP(+) + phosphate in the intracellular. L-Aspartate-4-semialdehyde:NADP+ oxidoreductase (phosphorylating) (EC 1.2.1.11), encoded by Alfi_0902.
- H(+) + NADH(2-) + L-aspartate 4-semialdehyde <=> L-homoserine zwitterion + NAD(+) in the intracellular. L-Homoserine:NAD+ oxidoreductase (EC 1.1.1.3), encoded by Alfi_3251.
- H(+) + L-aspartate 4-semialdehyde + NADPH <=> L-homoserine zwitterion + NADP(+) in the intracellular. L-homoserine:NADP+ oxidoreductase (EC 1.1.1.3), encoded by Alfi_3251.
- H(+) + NADPH + (S)-2,3-dihydrodipicolinate <=> (S)-2,3,4,5-tetrahydrodipicolinate(2-) + NADP(+) in the intracellular. 2,3,4,5-Tetrahydrodipicolinate:NADP+ oxidoreductase (EC 1.3.1.26), encoded by Alfi_3295.
- H(+) + NADH(2-) + (S)-2,3-dihydrodipicolinate <=> (S)-2,3,4,5-tetrahydrodipicolinate(2-) + NAD(+) in the intracellular. 2,3,4,5-Tetrahydrodipicolinate:NAD+ oxidoreductase (EC 1.3.1.26), encoded by Alfi_3295.
- H2O + (S)-2,3,4,5-tetrahydrodipicolinate(2-) + succinyl-CoA(5-) <=> CoA + L-2-succinylamino-6-oxoheptanedioate(3-) in the intracellular. Succinyl-CoA:2,3,4,5-tetrahydropyridine-2,6-dicarboxylate N-succinyltransferase (EC 2.3.1.117), encoded by Alfi_0910.
- pyruvate + L-aspartate 4-semialdehyde <=> H(+) + H2O + (4S)-4-hydroxy-2,3,4,5-tetrahydro-(2S)-dipicolinate in the intracellular. L-aspartate-4-semialdehyde hydro-lyase [adding pyruvate and cyclizing; (2S,4S)-4-hydroxy-2,3,4,5-tetrahydrodipicolinate-forming] (EC 4.3.3.-, 4.3.3.7), encoded by Alfi_2891.
- H(+) + UDP-N-acetylmuramoyl-L-alanyl-D-glutamyl-6-carboxy-L-lysyl-D-alanyl-D-alanine + ADP + phosphate <=> UDP-N-acetylmuramoyl-L-alanyl-D-gamma-glutamyl-meso-2,6-diaminoheptanedioate(4-) + ATP + D-alanyl-D-alanine in the intracellular. UDP-N-acetylmuramoyl-L-alanyl-D-glutamyl-meso-2,6-diaminoheptanedioate:D-alanyl-D-alanine ligase(ADP-forming) (EC 6.3.2.10, 6.3.2.15), encoded by Alfi_2356.
- H(+) + UDP-N-acetylmuramoyl-L-alanyl-D-gamma-glutamyl-meso-2,6-diaminoheptanedioate(4-) + ADP + phosphate <=> ATP + meso-2,6-diaminopimelic acid dizwitterion + UDP-N-acetylmuramoyl-L-alanyl-D-glutamate(4-) in the intracellular. UDP-N-acetylmuramoyl-L-alanyl-D-glutamate:(L)-meso-2,6-diaminoheptanedioate gamma-ligase (ADP-forming) (EC 6.3.2.13), encoded by Alfi_1440.
- (2S,6S)-2,6-diaminopimelic acid dizwitterion <=> meso-2,6-diaminopimelic acid dizwitterion in the intracellular. LL-2,6-Diaminoheptanedioate 2-epimerase (EC 5.1.1.7), encoded by Alfi_1957.
- H(+) + meso-2,6-diaminopimelic acid dizwitterion <=> CO(2) + L-lysinium(1+) in the intracellular. meso-2,6-diaminoheptanedioate carboxy-lyase (L-lysine-forming) (EC 4.1.1.20), encoded by Alfi_3178.